One subsystem of EMBL GEMs Comamonas testosteroni TK102, a genome-scale metabolic model of Comamonas testosteroni TK102: 12 reactions and 9 genes.
The model file names no subsystems; reactions are grouped by the subsystem or pathway that their identifiers have in BiGG, VMH, KEGG or MetaCyc, so a group may be only a fragment of its pathway.

- Glycolaldehyde + H2O + NAD+ → Glycolate + 2 H+ + NADH in the cytosol. Glycolaldehyde dehydrogenase (EC 1.2.1.21), encoded by WP_043377056.1.
- ATP + 2 Amino 4 hydroxy 6 hydroxymethyl 7 8 dihydropteridine → AMP + H+ + 2 Amino 4 hydroxy 6 hydroxymethyl 7 8 dihydropteridine diphosphate in the cytosol. 2-amino-4-hydroxy-6-hydroxymethyldihydropteridine diphosphokinase, encoded by WP_043374433.1.
- 4-Aminobenzoate + 2 Amino 4 hydroxy 6 hydroxymethyl 7 8 dihydropteridine diphosphate → Dihydropteroate + Diphosphate in the cytosol. Dihydropteroate synthase (EC 2.5.1.15), encoded by WP_043374433.1.
- 5,10-Methylenetetrahydrofolate + NADP+ ⇌ 5,10-Methenyltetrahydrofolate + NADPH in the cytosol. Methylenetetrahydrofolate dehydrogenase (NADP) (EC 1.5.1.5), encoded by WP_003055356.1.
- H2O + 5,10-Methenyltetrahydrofolate ⇌ 10-Formyltetrahydrofolate + H+ in the cytosol. Methenyltetrahydrofolate cyclohydrolase (EC 3.5.4.9), encoded by WP_003055356.1.
- 10-Formyltetrahydrofolate + H2O → Formate + H+ + 5,6,7,8-Tetrahydrofolate in the cytosol. Formyltetrahydrofolate deformylase (EC 3.5.1.10), encoded by WP_003050678.1.
- H2O + 5,10-Methenyltetrahydrofolate → 5-Formyltetrahydrofolate + H+ in the cytosol. Tetrahydrofolate aminomethyltransferase (EC 2.1.2.10), encoded by WP_043373954.1.
- 5-Formyltetrahydrofolate + H+ → H2O + 5,10-Methenyltetrahydrofolate in the cytosol. Aminomethyltransferase (EC 2.1.2.10), encoded by WP_019044041.1.
- 5,10-Methylenetetrahydrofolate + NAD+ → 5,10-Methenyltetrahydrofolate + NADH in the cytosol. Methylenetetrahydrofolate dehydrogenase  NAD (EC 1.5.1.15), encoded by WP_043375830.1.
- 2 H+ + 5,10-Methylenetetrahydrofolate + NADPH → 5-Methyltetrahydrofolate + NADP+ in the cytosol. 5 10 methylenetetrahydrofolatereductase  NADPH (EC 1.5.1.20), encoded by WP_003061724.1.
- 7,8-Dihydrofolate + NADP+ ⇌ NADPH + Folate in the cytosol. Dihydrofolate reductase, no gene assigned.
- NADPH + Folate → 7,8-Dihydrofolate + NADP+ in the cytosol. Folate reductase (EC 1.5.1.3), encoded by WP_043373980.1.

Subsystem: Folate Metabolism